menaquinol-11 biosynthesis in an organism or community that the file does not name
Subsystem of Fischerella-sp-NIES-3754 (paromita98/RECONSTRUCTION-OF-GENOME-SCALE-METABOLIC-MODEL), a genome-scale metabolic model of an organism or community that the file does not name. It holds 3 reactions.

1. rxn04674 (rxn04674_c0), EC 2.1.1.163
   S-Adenosyl-L-methionine + Demethylphylloquinone => H+ + S-Adenosyl-homocysteine + Vitamin K1  (cytosol)

2. S-adenosylmethione:2-demthylmenaquinole methyltransferase (menaquinone 8) (rxn08130_c0), EC 2.1.1.163
   S-Adenosyl-L-methionine + 2-Demethylmenaquinol 8 => H+ + S-Adenosyl-homocysteine + Menaquinol 8  (cytosol)

3. RXN-9220 (rxn25456_c0), EC 2.1.1.163
   S-Adenosyl-L-methionine + 2-[(2E,6E,10E,14E,18E)-3,7,11,15,19,23-hexamethyltetracosa-2,6,10,14,18,22-hexaen-1-yl]naphthalene-1,4-diol => H+ + S-Adenosyl-homocysteine + Menaquinol6  (cytosol)